Transport [erm, n] in Saccharomyces cerevisiae S288C
Subsystem of GECKO model of TFA model of The Consensus Genome-Scale Metabolic Model of Yeast (SchubertP/DeleteriousGenes), a genome-scale metabolic model of Saccharomyces cerevisiae S288C. It holds 8 reactions.

- 1-phosphatidyl-1D-myo-inositol (1-16:0, 2-16:1) [endoplasmic reticulum membrane] <-> 1-phosphatidyl-1D-myo-inositol (1-16:0, 2-16:1) [nucleus]. 1-phosphatidyl-1D-myo-inositol (1-16:0, 2-16:1) transport, ER membrane-nucleus, no gene assigned.
- 1-phosphatidyl-1D-myo-inositol (1-16:0, 2-18:1) [endoplasmic reticulum membrane] <-> 1-phosphatidyl-1D-myo-inositol (1-16:0, 2-18:1) [nucleus]. 1-phosphatidyl-1D-myo-inositol (1-16:0, 2-18:1) transport, ER membrane-nucleus, no gene assigned.
- 1-phosphatidyl-1D-myo-inositol (1-16:1, 2-16:1) [endoplasmic reticulum membrane] <-> 1-phosphatidyl-1D-myo-inositol (1-16:1, 2-16:1) [nucleus]. 1-phosphatidyl-1D-myo-inositol (1-16:1, 2-16:1) transport, ER membrane-nucleus, no gene assigned.
- 1-phosphatidyl-1D-myo-inositol (1-16:1, 2-18:1) [endoplasmic reticulum membrane] <-> 1-phosphatidyl-1D-myo-inositol (1-16:1, 2-18:1) [nucleus]. 1-phosphatidyl-1D-myo-inositol (1-16:1, 2-18:1) transport, ER membrane-nucleus, no gene assigned.
- 1-phosphatidyl-1D-myo-inositol (1-18:0, 2-16:1) [endoplasmic reticulum membrane] <-> 1-phosphatidyl-1D-myo-inositol (1-18:0, 2-16:1) [nucleus]. 1-phosphatidyl-1D-myo-inositol (1-18:0, 2-16:1) transport, ER membrane-nucleus, no gene assigned.
- 1-phosphatidyl-1D-myo-inositol (1-18:0, 2-18:1) [endoplasmic reticulum membrane] <-> 1-phosphatidyl-1D-myo-inositol (1-18:0, 2-18:1) [nucleus]. 1-phosphatidyl-1D-myo-inositol (1-18:0, 2-18:1) transport, ER membrane-nucleus, no gene assigned.
- 1-phosphatidyl-1D-myo-inositol (1-18:1, 2-16:1) [endoplasmic reticulum membrane] <-> 1-phosphatidyl-1D-myo-inositol (1-18:1, 2-16:1) [nucleus]. 1-phosphatidyl-1D-myo-inositol (1-18:1, 2-16:1) transport, ER membrane-nucleus, no gene assigned.
- 1-phosphatidyl-1D-myo-inositol (1-18:1, 2-18:1) [endoplasmic reticulum membrane] <-> 1-phosphatidyl-1D-myo-inositol (1-18:1, 2-18:1) [nucleus]. 1-phosphatidyl-1D-myo-inositol (1-18:1, 2-18:1) transport, ER membrane-nucleus, no gene assigned.